E. coli iJR904 (bioasp/meneco-pp): Alanine and Aspartate Metabolism
Organism: an organism or community that the file does not name
8 reactions.
The model file names no subsystems; reactions are grouped by the subsystem or pathway that their identifiers have in BiGG, VMH, KEGG or MetaCyc, so a group may be only a fragment of its pathway.

1. Alanine racemase (ALAR), EC 5.1.1.1
   ala-L ⇌ ala-D  (cytosol)

2. D-Amino acid dehydrogenase (DAAD), EC 1.4.99.1
   ala-D + Flavin adenine dinucleotide oxidized + H2O → Pyruvate + Flavin adenine dinucleotide reduced + Ammonium  (cytosol)

3. L-alanine transaminase (ALATA_L), EC 2.6.1.2
   2-Oxoglutarate + ala-L ⇌ Pyruvate + glu-L  (cytosol)

4. Aspartate transaminase (ASPTA), EC 2.6.1.1
   2-Oxoglutarate + asp-L ⇌ glu-L + Oxaloacetate  (cytosol)

5. L-asparaginase (ASNNpp), EC 3.5.1.1, 3.5.1.38, 3.5.5.4
   asn-L + H2O → asp-L + Ammonium  (periplasm)

6. L-asparaginase (ASNN), EC 3.5.1.1, 3.5.1.38, 3.5.5.4
   asn-L + H2O → asp-L + Ammonium  (cytosol)

7. Asparagine synthetase (ASNS2), EC 6.3.1.1, 6.3.5.4
   asp-L + ATP C10H12N5O13P3 + Ammonium → H+ + Diphosphate + asn-L + AMP C10H12N5O7P  (cytosol)

8. L-aspartase (ASPT), EC 4.3.1.1
   asp-L → Ammonium + Fumarate  (cytosol)